One subsystem of 33033.16 (emmamglass/ProbioticsAndWomensHealth), a genome-scale metabolic model of Parvimonas micra: 4 reactions and 3 genes.
The model file names no subsystems; reactions are grouped by the subsystem or pathway that their identifiers have in BiGG, VMH, KEGG or MetaCyc, so a group may be only a fragment of its pathway.
Gene identifiers with a prefix, such as euu:ADJ67_02320, appear to be sequence matches in KEGG and can belong to other species.

1. 3-Sulfino-L-alanine carboxy-lyase, EC 4.1.1.15, 4.1.1.29
   3-Sulfinoalanine + H+ => Hypotaurine + CO2  (cytosol)
   Genes: euu:ADJ67_02320

2. 3-Sulfo-L-Alanine Carboxy-Lyase (Taurine-Forming), EC 4.1.1.-, 4.1.1.15, 4.1.1.29
   L-Cysteate + H+ => Taurine + CO2  (cytosol)
   Genes: euu:ADJ67_02320

3. Acetate Kinase (Ec:2.7.2.1), EC 2.7.2.15
   ATP + Acetate <=> Acetylphosphate + ADP  (cytosol)
   Genes: pmic:NW74_02090

4. Acetyl-Coa:Phosphate Acetyltransferase, EC 2.3.1.8
   Phosphate + Acetyl-CoA <=> CoA + Acetylphosphate  (cytosol)
   Genes: pmic:NW74_00275

Genes: euu:ADJ67_02320, pmic:NW74_02090, pmic:NW74_00275

Subsystem: Taurine and hypotaurine metabolism